Thiamine metabolism in Escherichia coli 99 0672
Subsystem of AGORA2 Escherichia coli 99 0672, a genome-scale metabolic model of Escherichia coli 99 0672, version 2.01. It holds 15 reactions and 22 genes.

1. 4-amino-5-hydroxymethyl-2-methylpyrimidine synthetase
   5-amino-1-(5-phospho-D-ribosyl)imidazole + H2O → 4-Amino-5-hydroxymethyl-2-methylpyrimidine + glycolaldehyde + 0.5 O2 + phosphate  (cytosol)
   Genes: BD83_RS02435

2. hydroxymethylpyrimidine kinase (ATP), EC 2.7.1.49
   4-Amino-5-hydroxymethyl-2-methylpyrimidine + ATP → 4-Amino-2-methyl-5-phosphomethylpyrimidine + ADP + H+  (cytosol)
   Genes: BD83_RS12360

3. phosphomethylpyrimidine kinase, EC 2.7.4.7
   4-Amino-2-methyl-5-phosphomethylpyrimidine + ATP → 2-Methyl-4-amino-5-hydroxymethylpyrimidine diphosphate + ADP  (cytosol)
   Genes: 1005421.3.2707_18.peg

4. thiamine-phosphate diphosphorylase, EC 2.5.1.3
   2-Methyl-4-amino-5-hydroxymethylpyrimidine diphosphate + 4-Methyl-5-(2-phosphoethyl)-thiazole + H+ → Diphosphate + Thiamin monophosphate  (cytosol)
   Genes: BD83_RS02440

5. Thiamin Phosphatase, EC 3.1.3.1, 3.1.3.100, 3.1.3.2
   H2O + Thiamin monophosphate → phosphate + Thiamin  (cytosol)
   Genes: WP_001302045.1

6. thiamine kinase, EC 2.7.1.89
   ATP + Thiamin → ADP + H+ + Thiamin monophosphate  (cytosol)
   Genes: WP_001116570.1 or BD83_RS18480

7. thiamine-phosphate kinase, EC 2.7.4.16
   ATP + Thiamin monophosphate → ADP + Thiamine diphosphate  (cytosol)
   Genes: BD83_RS22960 or WP_000742111.1

8. Thiamine-phosphate diphosphorylase
   2-Methyl-4-amino-5-hydroxymethylpyrimidine diphosphate + 4-Methyl-5-[2-(phosphonooxy)ethyl]-1,3-thiazole-2-carboxylate + 2 H+ ⇌ CO2 + Diphosphate + Thiamin monophosphate  (cytosol)
   Genes: 1005421.3.4902_5.peg

9. thiaminase, EC 3.5.99.2
   H2O + Thiamin → 4-Amino-5-hydroxymethyl-2-methylpyrimidine + 4-Methyl-5-(2-hydroxyethyl)-thiazole + H+  (cytosol)
   Genes: WP_001237072.1 or BD83_RS21780

10. hydroxyethylthiazole kinase, EC 2.7.1.50
   4-Methyl-5-(2-hydroxyethyl)-thiazole + ATP → 4-Methyl-5-(2-phosphoethyl)-thiazole + ADP + H+  (cytosol)
   Genes: BD83_RS12355 or WP_001195634.1

11. 4-amino-2-methyl-5-phosphomethylpyrimidine synthetase
   5-amino-1-(5-phospho-D-ribosyl)imidazole + H2O + NAD+ → 4-Amino-2-methyl-5-phosphomethylpyrimidine + 2 Formate + 3 H+ + NADH  (cytosol)

12. 4-amino-2-methyl-5-phosphomethylpyrimidine synthetase
   5-amino-1-(5-phospho-D-ribosyl)imidazole + S-Adenosyl-L-methionine → 4-Amino-2-methyl-5-phosphomethylpyrimidine + carbon monoxide + 5-Deoxyadenosine + Formate + 2 H+ + L-methionine  (cytosol)
   Genes: 1005421.3.4903_16.peg

13. tRNA uracil 4-sulfurtransferase
   Adenylyl-[ThiS protein] + S-sulfanylcysteine-[IscS protein] + NADPH ⇌ AMP + HS-[IscS protein] + NADP+ + Thiocarboxy-[ThiS protein]  (cytosol)
   Genes: 1005421.3.498_15.peg

14. Thiazole synthase
   1-deoxy-D-xylulose 5-phosphate + Iminoglycine + Thiocarboxy-[ThiS protein] ⇌ 2-[(2R,5Z)-2-Carboxy-4-methylthiazol-5(2H)-ylidene]ethyl phosphate + 2 H2O + H+ + [ThiS protein]  (cytosol)
   Genes: 1005421.3.4899.peg

15. thiazole phosphate synthesis
   ATP + L-cysteine + 1-deoxy-D-xylulose 5-phosphate + L-tyrosine → 4-Hydroxy-benzyl alcohol + 4-Methyl-5-(2-phosphoethyl)-thiazole + L-alanine + AMP + CO2 + H2O + H+ + Diphosphate  (cytosol)
   Genes: (BD83_RS02450 or WP_001166238.1) and BD83_RS02455 and WP_000144581.1 and unknown gene and BD83_RS02445 and unknown gene

Genes: BD83_RS02435, 1005421.3.4903_16.peg, 1005421.3.4899.peg, BD83_RS12355, WP_001195634.1, BD83_RS12360, 1005421.3.2707_18.peg, 1005421.3.498_15.peg, WP_001302045.1, BD83_RS02450, WP_001166238.1, BD83_RS02455, WP_000144581.1, BD83_RS02445, WP_001116570.1, BD83_RS18480, WP_001237072.1, BD83_RS21780, BD83_RS22960, WP_000742111.1, BD83_RS02440, 1005421.3.4902_5.peg